One subsystem of Path2Models BMID000000141495, a genome-scale metabolic model of Bifidobacterium animalis subsp. lactis (strain BB-12): 7 reactions and 7 genes.
The model assigns no subsystems; reactions are grouped by the KEGG pathway of their KEGG reaction, so a group may be only a fragment of its pathway. Arrows are two-way because the pipeline did not curate directions.

- D-xylulose 5-phosphate(2-) ⇌ D-ribulose 5-phosphate(2-) in the intracellular. D-Ribulose-5-phosphate 3-epimerase (EC 5.1.3.1), encoded by BIF_01279.
- L-arabinopyranose ⇌ L-Ribulose in the intracellular. L-Arabinose aldose-ketose-isomerase (EC 5.3.1.4), encoded by BIF_01646.
- D-xylulose 5-phosphate(2-) ⇌ L-ribulose 5-phosphate(2-) in the intracellular. L-ribulose-5-phosphate 4-epimerase (EC 5.1.3.4), encoded by BIF_01647.
- H(+) + D-xylulose 5-phosphate(2-) + ADP ⇌ ATP + D-Xylulose in the intracellular. ATP:D-xylulose 5-phosphotransferase (EC 2.7.1.17), encoded by BIF_00829.
- D-xylose ⇌ D-Xylulose in the intracellular. D-xylose aldose-ketose-isomerase (EC 5.3.1.5), encoded by BIF_00501.
- H(+) + diphosphate(3-) + UDP-D-glucose(2-) ⇌ H(+) + UTP (3-) + alpha-D-glucose 1-phosphate(2-) in the intracellular. UTP:alpha-D-glucose-1-phosphate uridylyltransferase (EC 2.7.7.9), encoded by BIF_00196.
- H2O + UDP-D-glucose(2-) + 2 NAD(+) ⇌ 3 H(+) + 2 NADH(2-) + UDP-alpha-D-glucuronate(3-) in the intracellular. UDP-glucose:NAD+ 6-oxidoreductase (EC 1.1.1.22), encoded by BIF_01523.

Genes: BIF_01279, BIF_01646, BIF_01647, BIF_00829, BIF_00501, BIF_00196, BIF_01523

Subsystem: Pentose and glucuronate interconversions